One subsystem of AGORA2 Clostridium tyrobutyricum DSM 2637, a genome-scale metabolic model of Clostridium tyrobutyricum DSM 2637, version 2.01: 8 reactions and 16 genes.

1. Adenosine phosphosulfate reductase (2-demethylmenaquinone)
   2-Demethylmenaquinol 8 + Phosphoadenosine phosphosulfate => 2-Demethylmenaquinone 8 + 2 proton + adenosine 3,5-bismonophosphate(4-) + Sulfite  (cytosol)
   Genes: 1121342.3.peg.181 and 1121342.3.peg.182

2. AMP,sulfite:(FAD) oxidoreductase, EC 1.8.99.2
   AMP + Flavin adenine dinucleotide oxidized + 2 proton + Sulfite <=> 5-adenylyl sulfate(2-) + Flavin adenine dinucleotide reduced  (cytosol)
   Genes: g.207086.CDS.761 and g.207086.CDS.600

3. Sulfite reductase (ferredoxin), irreversible
   3 Reduced ferredoxin + 2 proton + Sulfite => 3 Oxidized ferredoxin + 3 Water + Hydrogen sulfide  (cytosol)
   Genes: g.207086.CDS.1488 or g.207086.CDS.2613

4. Thiosulfate thiol sulfurtransferase
   2 Reduced glutathione + thiosulfate(2-) <=> Oxidized glutathione + Hydrogen sulfide + Sulfite  (cytosol)
   Genes: g.207086.CDS.2429 or g.207086.CDS.1876 or g.207086.CDS.2408

5. sulfite reductase (NADPH2), EC 1.8.1.2
   5 proton + 3 Nicotinamide adenine dinucleotide phosphate - reduced + Sulfite => 3 Water + Hydrogen sulfide + 3 Nicotinamide adenine dinucleotide phosphate  (cytosol)
   Genes: 1121342.3.peg.1260 and 1121342.3.peg.1261 and 1121342.3.peg.1262

6. Adenosine phosphosulfate reductase (Menaquinol), EC 1.8.4.8
   Menaquinol 8 + Phosphoadenosine phosphosulfate => 2 proton + Menaquinone 8 + adenosine 3,5-bismonophosphate(4-) + Sulfite  (cytosol)

7. Sulfate adenyltransferase, EC 2.7.7.4
   ATP + GTP + Water + sulfate => 5-adenylyl sulfate(2-) + GDP + hydrogenphosphate + Diphosphate  (cytosol)
   Genes: 1121342.3.peg.176 or 1121342.3.peg.177

8. Thioredoxin reductase (EC 1.8.1.9)
   proton + Nicotinamide adenine dinucleotide phosphate - reduced + Oxidized thioredoxin <=> Nicotinamide adenine dinucleotide phosphate + Reduced thioredoxin  (cytosol)
   Genes: g.207086.CDS.518 or g.207086.CDS.2720

Genes: g.207086.CDS.761, g.207086.CDS.600, 1121342.3.peg.181, 1121342.3.peg.182, g.207086.CDS.1488, g.207086.CDS.2613, 1121342.3.peg.176, 1121342.3.peg.177, 1121342.3.peg.1260, 1121342.3.peg.1261, 1121342.3.peg.1262, g.207086.CDS.518, g.207086.CDS.2720, g.207086.CDS.2429, g.207086.CDS.1876, g.207086.CDS.2408

Subsystem: Sulfur metabolism